Cardiolipin Biosynthesis CL(18:0/22:5(4Z,7Z,10Z,13Z,16Z)/18:1(11Z)/18:1(9Z)) (SMP0078490, PW079506)

Organism: Bos taurus
Category: Metabolic

Reactions:
1. NADH + Dihydroxyacetone phosphate + Hydrogen Ion => NAD + Glycerol 3-phosphate; catalysed by Glycerol-3-phosphate dehydrogenase [NAD(+)], cytoplasmic (GPD1)
2. Stearoyl-CoA + Glycerol 3-phosphate => Coenzyme A + LPA(18:0/0:0); catalysed by Dihydroxyacetone phosphate acyltransferase (GNPAT)
3. Osbondoyl-CoA + LPA(18:0/0:0) => Coenzyme A + PA(18:0/22:5(4Z,7Z,10Z,13Z,16Z)); catalysed by 1-acyl-sn-glycerol-3-phosphate acyltransferase delta (AGPAT4)
4. Transport: PA(18:0/22:5(4Z,7Z,10Z,13Z,16Z)) [Mitochondrial Outer Membrane] => PA(18:0/22:5(4Z,7Z,10Z,13Z,16Z)) [Mitochondrial Inner Membrane]
5. Cytidine triphosphate + PA(18:0/22:5(4Z,7Z,10Z,13Z,16Z)) => CDP-DG(18:0/22:5(4Z,7Z,10Z,13Z,16Z)) + Pyrophosphate; catalysed by Phosphatidate cytidylyltransferase 2 (CDS2); EC 2.7.7.41
6. CDP-DG(18:0/22:5(4Z,7Z,10Z,13Z,16Z)) + Glycerol 3-phosphate => Cytidine monophosphate + PGP(18:0/22:5(4Z,7Z,10Z,13Z,16Z)); catalysed by CDP-diacylglycerol--glycerol-3-phosphate 3-phosphatidyltransferase, mitochondrial (PGS1); EC 2.7.8.5
7. Water + PGP(18:0/22:5(4Z,7Z,10Z,13Z,16Z)) => PG(18:0/22:5(4Z,7Z,10Z,13Z,16Z)) + Phosphate; catalysed by Protein tyrosine phosphatase, mitochondrial 1 (PTPMT1)
8. PG(18:0/22:5(4Z,7Z,10Z,13Z,16Z)) + CDP-DG(18:1(11Z)/18:1(9Z)) => Cytidine monophosphate + CL(18:0/22:5(4Z,7Z,10Z,13Z,16Z)/18:1(11Z)/18:1(9Z)); catalysed by CRLS1 protein (CRLS1)

Linked pathways:
Glycolysis via Dihydroxyacetone phosphate

Proteins:
Glycerol-3-phosphate dehydrogenase [NAD(+)], cytoplasmic (GPD1, Q5EA88); Phosphatidate cytidylyltransferase 2 (CDS2, A0JNC1); Dihydroxyacetone phosphate acyltransferase (GNPAT, A4IF87); CDP-diacylglycerol--glycerol-3-phosphate 3-phosphatidyltransferase, mitochondrial (PGS1, Q2KJ28); CRLS1 protein (CRLS1, A5PJS7); Protein tyrosine phosphatase, mitochondrial 1 (PTPMT1, Q2NKZ7); 1-acyl-sn-glycerol-3-phosphate acyltransferase delta (AGPAT4, Q5E9R2)

Metabolites:
CDP-DG(18:0/22:5(4Z,7Z,10Z,13Z,16Z)); CDP-DG(18:1(11Z)/18:1(9Z)); CL(18:0/22:5(4Z,7Z,10Z,13Z,16Z)/18:1(11Z)/18:1(9Z)); Coenzyme A; Cytidine monophosphate; Cytidine triphosphate; Dihydroxyacetone phosphate; Glycerol 3-phosphate; Hydrogen Ion; LPA(18:0/0:0); NAD; NADH; Osbondoyl-CoA; PA(18:0/22:5(4Z,7Z,10Z,13Z,16Z)); PG(18:0/22:5(4Z,7Z,10Z,13Z,16Z)); PGP(18:0/22:5(4Z,7Z,10Z,13Z,16Z)); Phosphate; Pyrophosphate; Stearoyl-CoA; Water

Description:
Cardiolipin (CL) is an important component of the inner mitochondrial membrane where it constitutes about 20% of the total lipid composition. It is essential for the optimal function of numerous enzymes that are involved in mitochondrial energy metabolism. (Wikipedia) Cardiolipin biosynthesis occurs mainly in the mitochondria, but there also exists an alternative synthesis route for CDP-diacylglycerol that takes place in the endoplasmic reticulum. This second route may supplement this pathway. All membrane-localized enzymes are coloured dark green in the image. First, dihydroxyacetone phosphate (or glycerone phosphate) from glycolysis is used by the cytosolic enzyme glycerol-3-phosphate dehydrogenase [NAD(+)] to synthesize sn-glycerol 3-phosphate. Second, the mitochondrial outer membrane enzyme glycerol-3-phosphate acyltransferase esterifies an acyl-group to the sn-1 position of sn-glycerol 3-phosphate to form 1-acyl-sn-glycerol 3-phosphate (lysophosphatidic acid or LPA). Third, the enzyme 1-acyl-sn-glycerol-3-phosphate acyltransferase converts LPA into phosphatidic acid (PA or 1,2-diacyl-sn-glycerol 3-phosphate) by esterifying an acyl-group to the sn-2 position of the glycerol backbone. PA is then transferred to the inner mitochondrial membrane to continue cardiolipin synthesis. Fourth, magnesium-dependent phosphatidate cytidylyltransferase catalyzes the conversion of PA into CDP-diacylglycerol. Fifth, CDP-diacylglycerol--glycerol-3-phosphate 3-phosphatidyltransferase synthesizes phosphatidylglycerophosphate (PGP). Sixth, phosphatidylglycerophosphatase and protein-tyrosine phosphatase dephosphorylates PGP to form phosphatidylglycerol (PG). Last, cardiolipin synthase catalyzes the synthesis of cardiolipin by transferring a phosphatidyl group from a second CDP-diacylglycerol to PG. It requires a divalent metal cation cofactor.